filtered-Reactions.tbl (DriesClose/Validation-PaRMMoSaHN): platensimycin biosynthesis
Organism: an organism or community that the file does not name
39 reactions and 5 genes.

1. Succinyl-CoA:acetyl-CoA C-acyltransferase (rxn00598_c0), EC 2.3.1.9, 2.3.1.16
   CoA + 3-Oxoadipyl-CoA -> Acetyl-CoA + Succinyl-CoA  (cytosol)
   Genes: BCPNCO_14705 or BCPNCO_19510
   KEGG R00829; MetaNetX MNXR94967

2. acetyl-CoA:propanoyl-CoA 2-C-acetyltransferase (rxn00676_c0), EC 2.3.1.9, 2.3.1.16
   Acetyl-CoA + Propionyl-CoA <-> CoA + 2-Methylacetoacetyl-CoA  (cytosol)
   Genes: BCPNCO_14705 or BCPNCO_19510
   KEGG R00927; MetaNetX MNXR95195

3. butanoyl-CoA:acetyl-CoA C-butanoyltransferase (rxn00874_c0), EC 2.3.1.9, 2.3.1.16
   Acetyl-CoA + Butyryl-CoA <-> CoA + 3-Oxohexanoyl-CoA  (cytosol)
   Genes: BCPNCO_14705 or BCPNCO_19510
   KEGG R01177; MetaNetX MNXR95196

4. (S)-Hydroxyhexanoyl-CoA:NAD+ oxidoreductase (rxn03249_c0), EC 1.1.1.35
   NAD + (S)-Hydroxyhexanoyl-CoA <-> H+ + NADH + 3-Oxohexanoyl-CoA  (cytosol)
   Genes: BCPNCO_13885
   KEGG R04748; MetaNetX MNXR100543

5. Octanoyl-CoA:acetyl-CoA C-acyltransferase (rxn02680_c0), EC 2.3.1.9, 2.3.1.16
   Acetyl-CoA + Octanoyl-CoA <-> CoA + 3-Oxodecanoyl-CoA  (cytosol)
   Genes: BCPNCO_14705 or BCPNCO_19510
   KEGG R03778; MetaNetX MNXR95198

6. (S)-Hydroxydecanoyl-CoA:NAD+ oxidoreductase (rxn03244_c0), EC 1.1.1.35
   NAD + (S)-Hydroxydecanoyl-CoA <-> H+ + NADH + 3-Oxodecanoyl-CoA  (cytosol)
   Genes: BCPNCO_13885
   KEGG R04743; MetaNetX MNXR100545

7. myristoyl-CoA:acetylCoA C-myristoyltransferase (rxn02804_c0), EC 2.3.1.9, 2.3.1.16
   Acetyl-CoA + Myristoyl-CoA <-> CoA + 3-Oxopalmitoyl-CoA  (cytosol)
   Genes: BCPNCO_14705 or BCPNCO_19510
   KEGG R03991; MetaNetX MNXR95203

8. (S)-3-Hydroxyhexadecanoyl-CoA:NAD+ oxidoreductase (rxn03239_c0), EC 1.1.1.35
   NAD + (S)-3-Hydroxyhexadecanoyl-CoA <-> H+ + NADH + 3-Oxopalmitoyl-CoA  (cytosol)
   Genes: BCPNCO_13885
   KEGG R04737; MetaNetX MNXR100548

9. Decanoyl-CoA:acetyl-CoA C-acyltransferase (rxn03243_c0), EC 2.3.1.9, 2.3.1.16
   Acetyl-CoA + Decanoyl-CoA <-> CoA + 3-Oxododecanoyl-CoA  (cytosol)
   Genes: BCPNCO_14705 or BCPNCO_19510
   KEGG R04742; MetaNetX MNXR95200

10. (S)-3-Hydroxydodecanoyl-CoA:NAD+ oxidoreductase (rxn03242_c0), EC 1.1.1.35
   NAD + (S)-3-Hydroxydodecanoyl-CoA <-> H+ + NADH + 3-Oxododecanoyl-CoA  (cytosol)
   Genes: BCPNCO_13885
   KEGG R04741; MetaNetX MNXR100546

11. Hexanoyl-CoA:acetyl-CoA C-acyltransferase (rxn03248_c0), EC 2.3.1.9, 2.3.1.16
   Acetyl-CoA + Hexanoyl-CoA <-> CoA + 3-Oxooctanoyl-CoA  (cytosol)
   Genes: BCPNCO_14705 or BCPNCO_19510
   KEGG R04747; MetaNetX MNXR109092

12. (S)-Hydroxyoctanoyl-CoA:NAD+ oxidoreductase (rxn03246_c0), EC 1.1.1.35
   NAD + (S)-Hydroxyoctanoyl-CoA <-> H+ + NADH + 3-Oxooctanoyl-CoA  (cytosol)
   Genes: BCPNCO_13885
   KEGG R04745; MetaNetX MNXR100544

13. rxn03796 (rxn03796_c0), EC 2.3.1.9, 2.3.1.16
   CoA + Benzoyl acetyl-CoA <-> H+ + Acetyl-CoA + Benzoyl-CoA  (cytosol)
   Genes: BCPNCO_14705 or BCPNCO_19510
   KEGG R05506; MetaNetX MNXR109642

14. Acyl-CoA:acetyl-CoA C-acyltransferase (rxn05831_c0), EC 2.3.1.9, 2.3.1.16
   Acetyl-CoA + Acyl-CoA <-> CoA + 3-Oxoacyl-CoA  (cytosol)
   Genes: BCPNCO_14705 or BCPNCO_19510
   KEGG R00391; MetaNetX MNXR100928

15. (3S)-3-Hydroxyacyl-CoA:NAD+ oxidoreductase (rxn06037_c0), EC 1.1.1.35
   NAD + (S)-3-Hydroxyacyl-CoA <-> H+ + NADH + 3-Oxoacyl-CoA  (cytosol)
   Genes: BCPNCO_13885
   KEGG R01778; MetaNetX MNXR100551

16. Lauroyl-CoA:acetyl-CoA C-acyltransferase (rxn06510_c0), EC 2.3.1.9, 2.3.1.16
   Acetyl-CoA + Lauroyl-CoA <-> CoA + 3-Oxotetradecanoyl-CoA  (cytosol)
   Genes: BCPNCO_14705 or BCPNCO_19510
   KEGG R03858; MetaNetX MNXR95201

17. (S)-3-Hydroxytetradecanoyl-CoA:NAD+ oxidoreductase (rxn06777_c0), EC 1.1.1.35
   H+ + NADH + 3-Oxotetradecanoyl-CoA -> NAD + (S)-3-Hydroxytetradecanoyl-CoA  (cytosol)
   Genes: BCPNCO_13885
   KEGG R04739; MetaNetX MNXR100547

18. rxn07681 (rxn07681_c0), EC 2.3.1.9, 2.3.1.16
   Acetyl-CoA + OPC6-CoA <-> CoA + 3-Oxo-OPC8-CoA  (cytosol)
   Genes: BCPNCO_14705 or BCPNCO_19510
   KEGG R07891; MetaNetX MNXR111474

19. rxn07680 (rxn07680_c0), EC 1.1.1.35
   NAD + 3-Hydroxy-OPC8-CoA <-> H+ + NADH + 3-Oxo-OPC8-CoA  (cytosol)
   Genes: BCPNCO_13885
   KEGG R07890; MetaNetX MNXR111473

20. rxn07685 (rxn07685_c0), EC 2.3.1.9, 2.3.1.16
   Acetyl-CoA + OPC4-CoA <-> CoA + 3-Oxo-OPC6-CoA  (cytosol)
   Genes: BCPNCO_14705 or BCPNCO_19510
   KEGG R07895; MetaNetX MNXR111478

21. rxn07684 (rxn07684_c0), EC 1.1.1.35
   NAD + 3-Hydroxy-OPC6-CoA <-> H+ + NADH + 3-Oxo-OPC6-CoA  (cytosol)
   Genes: BCPNCO_13885
   KEGG R07894; MetaNetX MNXR111477

22. rxn07689 (rxn07689_c0), EC 2.3.1.9, 2.3.1.16
   Acetyl-CoA + (+)-7-Isojasmonic acid CoA <-> CoA + 3-Oxo-OPC4-CoA  (cytosol)
   Genes: BCPNCO_14705 or BCPNCO_19510
   KEGG R07899; MetaNetX MNXR111482

23. rxn07688 (rxn07688_c0), EC 1.1.1.35
   NAD + 3-Hydroxy-OPC4-CoA <-> H+ + NADH + 3-Oxo-OPC4-CoA  (cytosol)
   Genes: BCPNCO_13885
   KEGG R07898; MetaNetX MNXR111481

24. rxn07727 (rxn07727_c0), EC 2.3.1.9, 2.3.1.16
   Acetyl-CoA + (4Z,7Z,10Z,13Z,16Z,19Z)-Docosahexaenoyl-CoA <-> CoA + (6Z,9Z,12Z,15Z,18Z,21Z)-3-Oxotetracosahexa-6,9,12,15,18,21-enoyl-CoA  (cytosol)
   Genes: BCPNCO_14705 or BCPNCO_19510
   KEGG R07937; MetaNetX MNXR111520

25. rxn07743 (rxn07743_c0), EC 2.3.1.9, 2.3.1.16
   Acetyl-CoA + (4Z,7Z,10Z,13Z,16Z)-Docosapentaenoyl-CoA <-> CoA + (6Z,9Z,12Z,15Z,18Z)-3-Oxotetracosapenta-6,9,12,15,18-enoyl-CoA  (cytosol)
   Genes: BCPNCO_14705 or BCPNCO_19510
   KEGG R07953; MetaNetX MNXR111536

26. 7-methyl-3-oxo-6-octenoyl-CoA:acetyl-CoA C-acyltransferase (rxn07880_c0), EC 2.3.1.9, 2.3.1.16
   CoA + 7-Methyl-3-oxo-6-octenoyl-CoA <-> Acetyl-CoA + 5-Methylhex-4-enoyl-CoA  (cytosol)
   Genes: BCPNCO_14705 or BCPNCO_19510
   KEGG R08091; MetaNetX MNXR111670

27. 3-methylcrotonyl-CoA:acetyl-CoA C-acyltransferase (rxn07884_c0), EC 2.3.1.9, 2.3.1.16
   CoA + 5-Methyl-3-oxo-4-hexenoyl-CoA <-> H+ + Acetyl-CoA + Dimethylacryloyl-CoA  (cytosol)
   Genes: BCPNCO_14705 or BCPNCO_19510
   KEGG R08095; MetaNetX MNXR111674

28. (S)-3-Hydroxybutanoyl-CoA:NAD+ oxidoreductase (rxn01451_c0), EC 1.1.1.35
   NAD + (S)-3-Hydroxybutyryl-CoA <-> H+ + NADH + Acetoacetyl-CoA  (cytosol)
   Genes: BCPNCO_13885
   KEGG R01975; MetaNetX MNXR100541

29. L-Aspartate-4-semialdehyde:NADP+ oxidoreductase (phosphorylating) (rxn01643_c0), EC 1.2.1.11
   Phosphate + NADP + L-Aspartate4-semialdehyde <-> H+ + NADPH + 4-Phospho-L-aspartate  (cytosol)
   Genes: BCPNCO_00135 or BCPNCO_03090
   KEGG R02291; MetaNetX MNXR96039

30. 3alpha,7alpha,24-trihydroxy-5beta-cholestanoyl-CoA:NAD+ oxidoreductase (rxn03287_c0), EC 1.1.1.35
   NAD + 3alpha,7alpha,24-Trihydroxy-5beta-cholestanoyl-CoA <-> H+ + NADH + 3alpha,7alpha-Dihydroxy-5beta-24-oxocholestanoyl-CoA  (cytosol)
   Genes: BCPNCO_13885
   KEGG R04810; MetaNetX MNXR109134

31. acetyl-CoA C-acyltransferase, putative / 3-ketoacyl-CoA thiolase, putative (rxn03288_c0), EC 2.3.1.9, 2.3.1.16
   CoA + 3alpha,7alpha-Dihydroxy-5beta-24-oxocholestanoyl-CoA -> Propionyl-CoA + Chenodeoxyglycocholoyl-CoA  (cytosol)
   Genes: BCPNCO_14705 or BCPNCO_19510

32. 3alpha,7alpha,12alpha,24-tetrahydroxy-5beta-cholestanoyl-CoA:NAD+ oxidoreductase (rxn03289_c0), EC 1.1.1.35
   NAD + 3alpha,7alpha,12alpha,24-Tetrahydroxy-5beta-cholestanoyl-CoA <-> H+ + NADH + 3alpha,7alpha,12alpha-Trihydroxy-5beta-24-oxocholestanoyl-CoA  (cytosol)
   Genes: BCPNCO_13885
   KEGG R04812; MetaNetX MNXR109136

33. 3alpha,7alpha,12alpha,24-tetrahydroxy-5beta-cholestanoyl-CoA:NAD+ oxidoreductase (rxn15495_c0), EC 1.1.1.35
   NAD + (24R,25R)-3alpha,7alpha,12alpha,24-Tetrahydroxy-5beta-cholestan-26- oyl-CoA <-> H+ + NADH + 3alpha,7alpha,12alpha-Trihydroxy-5beta-24-oxocholestanoyl-CoA  (cytosol)
   Genes: BCPNCO_13885

34. (3S)-3-Hydroxyacyl-CoA:NAD+ oxidoreductase (rxn03860_c0), EC 1.1.1.35
   NAD + (Hydroxymethylphenyl)succinyl-CoA <-> H+ + NADH + Benzoylsuccinyl-CoA  (cytosol)
   Genes: BCPNCO_13885
   KEGG R05575; MetaNetX MNXR109693

35. (S)-3-hydroxyacyl-CoA:NAD+ oxidoreductase (rxn04750_c0), EC 1.1.1.35
   H+ + NADH + 3-Oxoadipyl-CoA -> NAD + (3S)-3-Hydroxyadipyl-CoA  (cytosol)
   Genes: BCPNCO_13885
   KEGG R06941; MetaNetX MNXR100555

36. 3-hydroxy-5-methylhex-4-enoyl-CoA:NAD+ oxidoreductase (rxn07883_c0), EC 1.1.1.35
   NAD + 3-Hydroxy-5-methylhex-4-enoyl-CoA <-> H+ + NADH + 5-Methyl-3-oxo-4-hexenoyl-CoA  (cytosol)
   Genes: BCPNCO_13885
   KEGG R08094; MetaNetX MNXR111673

37. 3-hydroxyacyl-CoA dehydrogenase (3-oxooctadecanoyl-CoA) (rxn08700_c0), EC 1.1.1.35
   NAD + (S)-3-Hydroxyoctadecanoyl-CoA -> H+ + NADH + 3-Oxostearoyl-CoA  (cytosol)
   Genes: BCPNCO_13885

38. 3-ketoacyl-CoA thiolase (rxn08767_c0), EC 2.3.1.9, 2.3.1.16
   CoA + 3-Oxostearoyl-CoA -> H+ + Acetyl-CoA + Palmitoyl-CoA  (cytosol)
   Genes: BCPNCO_14705 or BCPNCO_19510

39. 3-Hydroxy-2-methylpropanoate:NAD+ oxidoreductase (rxn15510_c0), EC 1.1.1.35
   NAD + (2R)-3-hydroxy-2-methylpropanoate <-> H+ + NADH + (2S)-2-methyl-3-oxopropanoate  (cytosol)
   Genes: BCPNCO_13885